Nicotinate and nicotinamide metabolism - Picosynechococcus sp. PCC 11901
KEGG pathway pip00760
Organism: Picosynechococcus sp. PCC 11901 (Prokaryotes > Bacteria > Cyanobacteriota > Picosynechococcus)
Derived from the reference map by orthology, which does not show that the pathway is active here.
Only part of this genome's gene assignments is listed here.
Class: Metabolism > Metabolism of cofactors and vitamins

Reactions:
- L-Aspartate => Iminoaspartate. L-Aspartate + Oxygen <=> Iminoaspartate + Hydrogen peroxide (R00481, EC 1.4.3.16). Catalysed by L-aspartate oxidase: nadB (FEK30_05570).
- Iminoaspartate => Quinolinate. Quinolinate + 2 H2O + Orthophosphate <=> Iminoaspartate + Glycerone phosphate (R04292, EC 2.5.1.72). Catalysed by quinolinate synthase: nadA (FEK30_14160).
- Nicotinate D-ribonucleotide => Nicotinate D-ribonucleoside. Nicotinate D-ribonucleotide + H2O <=> Nicotinate D-ribonucleoside + Orthophosphate (R03346, EC 3.1.3.5). Catalysed by 5'/3'-nucleotidase: surE (FEK30_06540), surE (FEK30_11380).
- Nicotinamide D-ribonucleotide => Nicotinamide-beta-riboside. Nicotinamide D-ribonucleotide + H2O <=> Nicotinamide-beta-riboside + Orthophosphate (R02323, EC 3.1.3.5). Catalysed by 5'/3'-nucleotidase: surE.
